One subsystem of Path2Models BMID000000142755, a genome-scale metabolic model of Mannheimia haemolytica USDA-ARS-USMARC-183: 82 reactions and 57 genes.
The model assigns no subsystems; reactions are grouped by the KEGG pathway of their KEGG reaction, so a group may be only a fragment of its pathway. Arrows are two-way because the pipeline did not curate directions.

- pyruvate + ATP ⇌ H(+) + ADP + phosphoenolpyruvate in the intracellular. ATP:pyruvate 2-O-phosphotransferase (EC 2.7.1.40), encoded by D650_7250 or D650_19830.
- H(+) + pyruvate + GTP ⇌ H(+) + GDP(2-) + phosphoenolpyruvate in the intracellular. GTP:pyruvate 2-O-phosphotransferase (EC 2.7.1.40), encoded by D650_7250 or D650_19830.
- thioredoxin + GDP(2-) ⇌ thioredoxin disulfide + H2O + dGDP in the intracellular. 2'-Deoxyguanosine 5'-diphosphate:oxidized-thioredoxin 2'-oxidoreductase (EC 1.17.4.1), encoded by D650_11690 or D650_11700 or D650_22930 or D650_22940.
- dGDP + ADP ⇌ ATP + dGMP(2-) in the intracellular. ATP:dGMP phosphotransferase (EC 2.7.4.12, 2.7.4.8), encoded by D650_20850.
- H2O + dGMP(2-) ⇌ 2'-deoxyguanosine + phosphate in the intracellular. 2'-Deoxyguanosine 5'-monophosphate phosphohydrolase (EC 3.1.3.2, 3.1.3.31, 3.1.3.5, 3.1.3.6, 3.6.1.11), encoded by D650_11850 or D650_4060.
- guanine + 2-deoxy-alpha-D-ribose 1-phosphate(2-) ⇌ 2'-deoxyguanosine + phosphate in the intracellular. Deoxyguanosine:orthophosphate ribosyltransferase (EC 2.4.2.1, 2.4.2.4), encoded by D650_8150.
- H2O + dGTP(3-) ⇌ H(+) + triphosphate(4-) + 2'-deoxyguanosine in the intracellular. dGTP triphosphohydrolase (EC 3.1.5.1), encoded by D650_19770.
- H(+) + dGMP(2-) + ADP ⇌ ATP + 2'-deoxyguanosine in the intracellular. ATP:deoxyguanosine 5'-phosphotransferase (EC 2.7.1.113, 2.7.1.74), encoded by D650_11850 or D650_4060.
- H2O + dGTP(3-) ⇌ H(+) + diphosphate(3-) + dGMP(2-) in the intracellular. 2'-Deoxyguanosine 5'-triphosphate diphosphohydrolase (EC 3.5.4.25, 3.6.1.-, 3.6.1.19, 3.6.1.23, 3.6.1.55, 3.6.1.56), encoded by D650_13250.
- H2O + L-glutamine zwitterion + 5-phosphoribosyl diphosphate ⇌ diphosphate(3-) + 5-phosphonato-D-ribosylaminium(1-) + L-glutamate in the intracellular. 5-phosphoribosylamine:diphosphate phospho-alpha-D-ribosyltransferase (glutamate-amidating) (EC 2.4.2.14), encoded by D650_16820.
- H2O + 5'-xanthylate(2-) + ATP + L-glutamine zwitterion ⇌ 2 H(+) + diphosphate(3-) + GMP(3-) + AMP + L-glutamate in the intracellular. Xanthosine-5'-phosphate:L-glutamine amido-ligase (AMP-forming) (EC 6.3.4.1, 6.3.5.2), encoded by D650_12380.
- H2O + ATP + L-glutamine zwitterion + N(2)-formyl-N(1)-(5-phospho-D-ribosyl)glycinamide(2-) ⇌ H(+) + 2-(Formamido)-N1-(5-prime-phosphoribosyl)acetamidine + ADP + L-glutamate + phosphate in the intracellular. 5'-Phosphoribosylformylglycinamide:L-glutamine amido-ligase (ADP-forming) (EC 6.3.5.3), encoded by D650_27130.
- H(+) + ATP + 2-(Formamido)-N1-(5-prime-phosphoribosyl)acetamidine ⇌ H(+) + 5-amino-1-(5-phosphonato-D-ribosyl)imidazol-3-ium + ADP + phosphate in the intracellular. 2-(Formamido)-N1-(5-phosphoribosyl)acetamidine cyclo-ligase (ADP-forming) (EC 6.3.3.1), encoded by D650_6560.
- 2 H(+) + 5-carboxylatoamino-1-(5-O-phosphonato-D-ribosyl)imidazole(3-) + ADP + phosphate ⇌ ATP + 5-amino-1-(5-phosphonato-D-ribosyl)imidazol-3-ium + bicarbonate in the intracellular. 5-amino-1-(5-phospho-D-ribosyl)imidazole:carbon-dioxide ligase (ADP-forming) (EC 6.3.4.18), encoded by D650_10750.
- 2 H(+) + diphosphate(3-) + GMP(3-) + AMP ⇌ NH4(+) + 5'-xanthylate(2-) + ATP in the intracellular. Xanthosine-5'-phosphate:ammonia ligase (AMP-forming) (EC 6.3.4.1, 6.3.5.2), encoded by D650_12380.
- H(+) + NADH(2-) + 5'-xanthylate(2-) ⇌ IMP(2-) + H2O + NAD(+) in the intracellular. IMP:NAD+ oxidoreductase (EC 1.1.1.205), encoded by D650_12400.
- H(+) + IMP(2-) + L-aspartate(1-) + GTP ⇌ 2 H(+) + GDP(2-) + N(6)-(1,2-dicarboxylatoethyl)-AMP(4-) + phosphate in the intracellular. IMP:L-aspartate ligase (GDP-forming) (EC 6.3.4.4), encoded by D650_8830.
- AMP + fumarate(2-) ⇌ N(6)-(1,2-dicarboxylatoethyl)-AMP(4-) in the intracellular. N6-(1,2-dicarboxyethyl)AMP AMP-lyase (fumarate-forming) (EC 4.3.2.2), encoded by D650_13960.
- H(+) + GMP(3-) + ATP ⇌ GDP(2-) + ADP in the intracellular. ATP:GMP phosphotransferase (EC 2.7.4.8), encoded by D650_20850.
- A 3'-phosphopolynucleotide + phosphate ⇌ GDP(2-) + A 3'-phosphopolynucleotide in the intracellular. polyribonucleotide:phosphate guanylyltransferase (EC 2.7.7.8), encoded by D650_11990.
- A 3'-phosphopolynucleotide + phosphate ⇌ A 3'-phosphopolynucleotide + ADP in the intracellular. polyribonucleotide:phosphate adenylyltransferase (EC 2.7.7.8), encoded by D650_11990.
- ATP + A 3'-phosphopolynucleotide ⇌ diphosphate(3-) + A 3'-phosphopolynucleotide in the intracellular. ATP:polynucleotide adenylyltransferase (EC 2.7.7.19, 2.7.7.48, 2.7.7.6), encoded by D650_23940 or D650_2440 or D650_2450 or D650_25900.
- A 3'-phosphopolynucleotide + GTP ⇌ diphosphate(3-) + A 3'-phosphopolynucleotide in the intracellular. GTP:RNA guanylyltransferase (DNA-directed) (EC 2.7.7.48, 2.7.7.6), encoded by D650_23940 or D650_2440 or D650_2450 or D650_25900.
- ATP ⇌ diphosphate(3-) + 3',5'-cyclic AMP(1-) in the intracellular. ATP diphosphate-lyase (cyclizing; 3',5'-cyclic-AMP-forming) (EC 4.6.1.1), encoded by D650_6870.
- diphosphate(3-) + DNA ⇌ dATP + DNA in the intracellular. Deoxyadenosine 5'-triphosphate:DNA deoxynucleotidyltransferase (DNA-directed) (EC 2.7.7.7), encoded by D650_13490 or D650_17720 or D650_20980 or D650_21140 or D650_2960 or D650_4560 or D650_4890 or D650_5800 or D650_8410.
- thioredoxin + ATP ⇌ thioredoxin disulfide + H2O + dATP in the intracellular. 2'-Deoxyadenosine 5'-triphosphate:oxydized-thioredoxin 2'-oxidoreductase (EC 1.17.4.2), encoded by D650_22560.
- ATP + dADP ⇌ dATP + ADP in the intracellular. ATP:dADP phosphotransferase (EC 2.7.4.6), encoded by D650_19830 or D650_7250.
- pyruvate + dATP ⇌ H(+) + dADP + phosphoenolpyruvate in the intracellular. dATP:pyruvate 2-O-phosphotransferase (EC 2.7.1.40), encoded by D650_7250 or D650_19830.
- thioredoxin + ADP ⇌ thioredoxin disulfide + H2O + dADP in the intracellular. 2'-Deoxyadenosine 5'-diphosphate:oxidized-thioredoxin 2'-oxidoreductase (EC 1.17.4.1), encoded by D650_11690 or D650_11700 or D650_22930 or D650_22940.
- dADP + ADP ⇌ ATP + dAMP in the intracellular. ATP:dAMP phosphotransferase (EC 2.7.4.11, 2.7.4.3), encoded by D650_21610.
- H2O + dAMP ⇌ 2'-deoxyadenosine + phosphate in the intracellular. 2'-Deoxyadenosine 5'-monophosphate phosphohydrolase (EC 3.1.3.5), encoded by D650_11850 or D650_4060.
- adenine + 2-deoxy-alpha-D-ribose 1-phosphate(2-) ⇌ 2'-deoxyadenosine + phosphate in the intracellular. Deoxyadenosine:orthophosphate ribosyltransferase (EC 2.4.2.1, 2.4.2.4), encoded by D650_8150.
- H(+) + dAMP + ADP ⇌ ATP + 2'-deoxyadenosine in the intracellular. ATP:deoxyadenosine 5'-phosphotransferase (EC 2.7.1.74, 2.7.1.76), encoded by D650_11850 or D650_4060.
- thioredoxin + GTP ⇌ thioredoxin disulfide + H2O + dGTP(3-) in the intracellular. 2'-Deoxyguanosine 5'-triphosphate:oxydized-thioredoxin 2'-oxidoreductase (EC 1.17.4.2), encoded by D650_22560.
- H(+) + ATP + dGDP ⇌ dGTP(3-) + ADP in the intracellular. ATP:dGDP phosphotransferase (EC 2.7.4.6), encoded by D650_19830 or D650_7250.
- diphosphate(3-) + DNA ⇌ dGTP(3-) + DNA in the intracellular. Deoxyguanosine 5'-triphosphate:DNA deoxynucleotidyltransferase (DNA-directed) (EC 2.7.7.7), encoded by D650_13490 or D650_17720 or D650_20980 or D650_21140 or D650_2960 or D650_4560 or D650_4890 or D650_5800 or D650_8410.
- pyruvate + dGTP(3-) ⇌ H(+) + dGDP + phosphoenolpyruvate in the intracellular. dGTP:pyruvate 2-O-phosphotransferase (EC 2.7.1.40), encoded by D650_7250 or D650_19830.
- adenine + 5-phosphoribosyl diphosphate ⇌ diphosphate(3-) + AMP in the intracellular. AMP:diphosphate phospho-D-ribosyltransferase (EC 2.4.2.7, 2.4.2.8), encoded by D650_20990.
- hypoxanthine + 5-phosphoribosyl diphosphate ⇌ diphosphate(3-) + IMP(2-) in the intracellular. IMP:diphosphate phospho-D-ribosyltransferase (EC 2.4.2.8), encoded by D650_15390.
- inosine + phosphate ⇌ IMP(2-) + H2O in the intracellular. Inosine 5'-monophosphate phosphohydrolase (EC 3.1.3.1, 3.1.3.31, 3.1.3.5), encoded by D650_11850 or D650_4060.
- H2O + ITP(3-) ⇌ H(+) + diphosphate(3-) + IMP(2-) in the intracellular. Inosine 5'-triphosphate pyrophosphohydrolase (EC 3.6.1.-, 3.6.1.19, 3.6.1.8), encoded by D650_11620 or D650_11630 or D650_13250.
- IMP(2-) + H2O ⇌ 5-formamido-1-(5-phospho-D-ribosyl)imidazole-4-carboxamide(2-) in the intracellular. IMP 1,2-hydrolase (decyclizing) (EC 2.1.2.3, 3.5.4.10), encoded by D650_19880.
- 10-formyltetrahydrofolate(2-) + 5-amino-1-(5-phospho-D-ribosyl)imidazole-4-carboxamide(2-) ⇌ 5-formamido-1-(5-phospho-D-ribosyl)imidazole-4-carboxamide(2-) + (6S)-5,6,7,8-tetrahydrofolate in the intracellular. 10-Formyltetrahydrofolate:5'-phosphoribosyl-5-amino-4-imidazolecarboxamide formyltransferase (EC 2.1.2.3), encoded by D650_19880 or D650_20130 or D650_6400.
- ATP + 5-amino-1-(5-phospho-D-ribosyl)imidazole-4-carboxamide(2-) + formate ⇌ 5-formamido-1-(5-phospho-D-ribosyl)imidazole-4-carboxamide(2-) + ADP + phosphate in the intracellular. 5-formaminoimidazole-4-carboxamide-1-beta-D-ribofuranosyl 5'-monophosphate synthetase (EC 6.3.4.-), encoded by D650_19880.
- H(+) + N(2)-formyl-N(1)-(5-phospho-D-ribosyl)glycinamide(2-) + (6S)-5,6,7,8-tetrahydrofolate ⇌ 10-formyltetrahydrofolate(2-) + N(1)-(5-phospho-D-ribosyl)glycinamide(1-) in the intracellular. 10-Formyltetrahydrofolate:5'-phosphoribosylglycinamide formyltransferase (EC 2.1.2.2), encoded by D650_20130 or D650_6400 or D650_19880.
- H(+) + N(1)-(5-phospho-D-ribosyl)glycinamide(1-) + ADP + phosphate ⇌ glycine + ATP + 5-phosphonato-D-ribosylaminium(1-) in the intracellular. 5-Phospho-D-ribosylamine:glycine ligase (ADP-forming) (EC 6.3.4.13), encoded by D650_21190.
- hypoxanthine + D-ribose 5-phosphate ⇌ IMP(2-) + H2O in the intracellular. 5'-Inosinate phosphoribohydrolase (EC 3.2.2.12), encoded by D650_15390.
- 9H-xanthine + 5-phosphoribosyl diphosphate ⇌ diphosphate(3-) + 5'-xanthylate(2-) in the intracellular. XMP:pyrophosphate phosphoribosyltransferase (EC 2.4.2.22, 2.4.2.8), encoded by D650_15390 or D650_20860.
- guanine + 5-phosphoribosyl diphosphate ⇌ diphosphate(3-) + GMP(3-) in the intracellular. GMP:diphosphate 5-phospho-alpha-D-ribosyltransferase (EC 2.4.2.22, 2.4.2.7, 2.4.2.8), encoded by D650_15390 or D650_20860 or D650_20990.
- guanosine + phosphate ⇌ GMP(3-) + H2O in the intracellular. Guanosine 5'-monophosphate phosphohydrolase (EC 3.1.3.1, 3.1.3.2, 3.1.3.25, 3.1.3.31, 3.1.3.5, 3.1.3.6, 3.6.1.11), encoded by D650_11850 or D650_4060.
- H2O + GTP ⇌ H(+) + diphosphate(3-) + GMP(3-) in the intracellular. GTP diphosphohydrolase (diphosphate-forming) (EC 3.5.4.25, 3.6.1.19, 3.6.1.55, 3.6.1.8, 3.6.1.9), encoded by D650_11620 or D650_11630 or D650_13250.
- H(+) + diphosphate(3-) + 5'-xanthylate(2-) ⇌ XTP(3-) + H2O in the intracellular. XTP pyrophosphohydrolase (EC 3.6.1.-, 3.6.1.19), encoded by D650_13250.
- H2O + ATP ⇌ H(+) + diphosphate(3-) + AMP in the intracellular. ATP diphosphohydrolase (diphosphate-forming) (EC 3.6.1.8, 6.5.1.1, 6.5.1.3), encoded by D650_11620 or D650_11630.
- dITP + H2O ⇌ H(+) + diphosphate(3-) + dIMP in the intracellular. 2'-Deoxyinosine-5'-triphosphate pyrophosphohydrolase (EC 3.6.1.-, 3.6.1.19), encoded by D650_13250.
- diphosphate(3-) + 3',5'-cyclic GMP(1-) ⇌ GTP in the intracellular. GTP diphosphate-lyase (cyclizing; 3',5'-cyclic-GMP-forming) (EC 4.6.1.1, 4.6.1.2), encoded by D650_6870.
- 5-phosphoribosyl diphosphate + 5-amino-4-imidazolecarboxyamide ⇌ diphosphate(3-) + 5-amino-1-(5-phospho-D-ribosyl)imidazole-4-carboxamide(2-) in the intracellular. 1-(5'-Phosphoribosyl)-5-amino-4-imidazolecarboxamide:pyrophosphate phosphoribosyltransferase (EC 2.4.2.7), encoded by D650_20990.
- (2S)-2-[5-amino-1-(5-O-phosphonato-beta-D-ribosyl)imidazole-4-carboxamido]succinate ⇌ 5-amino-1-(5-phospho-D-ribosyl)imidazole-4-carboxamide(2-) + fumarate(2-) in the intracellular. 1-(5'-Phosphoribosyl)-5-amino-4-(N-succinocarboxamide)-imidazole AMP-lyase (EC 4.3.2.2), encoded by D650_13960.
- H2O + 5'-xanthylate(2-) ⇌ xanthosine + phosphate in the intracellular. Xanthosine 5'-phosphate phosphohydrolase (EC 3.1.3.5), encoded by D650_11850 or D650_4060.
- 9H-xanthine + alpha-D-ribose 1-phosphate(2-) ⇌ xanthosine + phosphate in the intracellular. Xanthosine:orthophosphate ribosyltransferase (EC 2.4.2.-, 2.4.2.1), encoded by D650_8150.
- H(+) + GTP + ADP ⇌ ATP + GDP(2-) in the intracellular. ATP:GDP phosphotransferase (EC 2.7.4.6, 2.7.4.8), encoded by D650_19830 or D650_7250.
- H(+) + AMP + 5-phosphoribosyl diphosphate ⇌ ATP + D-ribose 5-phosphate in the intracellular. ATP:D-ribose-5-phosphate diphosphotransferase (EC 2.7.6.1), encoded by D650_16020.
- H2O + ADP-D-ribose ⇌ 2 H(+) + AMP + D-ribose 5-phosphate in the intracellular. ADP-ribose ribophosphohydrolase (EC 3.6.1.-, 3.6.1.13, 3.6.1.21, 3.6.1.53), encoded by D650_24560 or D650_4740.
- H(+) + (2S)-2-[5-amino-1-(5-O-phosphonato-beta-D-ribosyl)imidazole-4-carboxamido]succinate + ADP + phosphate ⇌ ATP + L-aspartate(1-) + 5-amino-1-(5-phosphonato-D-ribosyl)imidazole-4-carboxylate in the intracellular. 1-(5-Phosphoribosyl)-5-amino-4-carboxyimidazole:L-aspartate ligase (ADP-forming) (EC 6.3.2.6), encoded by D650_24290.
- 5-amino-1-(5-phosphonato-D-ribosyl)imidazole-4-carboxylate ⇌ 5-carboxylatoamino-1-(5-O-phosphonato-D-ribosyl)imidazole(3-) in the intracellular. 5-carboxyamino-1-(5-phospho-D-ribosyl)imidazole carboxymutase (EC 5.4.99.18), encoded by D650_10770.
- ATP + ADP ⇌ ATP + ADP in the intracellular. ATP:ADP phosphatransferase (EC 2.4.2.12, 2.7.4.6, 3.6.4.10), encoded by D650_19830 or D650_7250.
- AMP + ATP ⇌ 2 ADP in the intracellular. ATP:AMP phosphotransferase (EC 2.7.4.3), encoded by D650_21610.
- hypoxanthine + 2-deoxy-alpha-D-ribose 1-phosphate(2-) ⇌ phosphate + 2'-deoxyinosine in the intracellular. Deoxyinosine:orthophosphate ribosyltransferase (EC 2.4.2.1, 2.4.2.4), encoded by D650_8150.
- H(+) + ATP + IDP ⇌ ITP(3-) + ADP in the intracellular. ATP:IDP phosphotransferase (EC 2.7.4.6), encoded by D650_19830.
- 2 H(+) + guanosine 3',5'-bis(diphosphate) + phosphate ⇌ H(+) + guanosine 3'-diphosphate 5'-triphosphate + H2O in the intracellular. guanosine 3'-diphosphate 5'-triphosphate 5'-phosphohydrolase (EC 3.6.1.11, 3.6.1.40), encoded by D650_11880.
- H(+) + AMP + guanosine 3'-diphosphate 5'-triphosphate ⇌ ATP + GTP in the intracellular. ATP:GTP 3'-diphosphotransferase (EC 2.7.6.5), encoded by D650_19050.
- 2 H(+) + 2 ADP ⇌ P(1),P(4)-bis(5'-adenosyl) tetraphosphate(4-) + H2O in the intracellular. P1,P4-bis(5'-adenosyl)-tetraphosphate nucleotidebisphosphohydrolase (EC 3.6.1.41), encoded by D650_12600.
- H2O + 2',3'-cyclic GMP ⇌ H(+) + 3'-GMP in the intracellular. 2',3'-Cyclic GMP 3'-nucleotidohydrolase (EC 3.1.4.16), encoded by D650_11170 or D650_1810.
- H2O + 2',3'-cyclic AMP ⇌ H(+) + 3'-AMP in the intracellular. 2',3'-Cyclic AMP 3'-nucleotidohydrolase (EC 3.1.4.16), encoded by D650_11170 or D650_1810.
- H2O + ATP ⇌ H(+) + ADP + phosphate in the intracellular. ATP phosphohydrolase (EC 3.6.3.6), encoded by D650_11620 or D650_11630.
- dIDP + ATP ⇌ dITP + ADP in the intracellular. ATP:dIDP phosphotransferase (EC 2.7.4.6), encoded by D650_19830.
- H(+) + 3'-phosphoadenosine-5'-phosphosulfate + ADP ⇌ adenosine 5'-phosphosulfate + ATP in the intracellular. ATP:adenylylsulfate 3'-phosphotransferase (EC 2.7.1.25), encoded by D650_4750.
- H(+) + AMP + ADP ⇌ adenosine + ATP in the intracellular. ATP:adenosine 5'-phosphotransferase (EC 2.7.1.20, 2.7.1.74), encoded by D650_11850 or D650_4060.
- adenosine + phosphate ⇌ AMP + H2O in the intracellular. Adenosine 5'-monophosphate phosphohydrolase (EC 3.1.3.1, 3.1.3.2, 3.1.3.31, 3.1.3.5, 3.1.3.6, 3.6.1.11, 3.6.1.5, 3.6.1.9), encoded by D650_11850 or D650_4060.
- adenosine + phosphate ⇌ adenine + alpha-D-ribose 1-phosphate(2-) in the intracellular. Adenosine:phosphate alpha-D-ribosyltransferase (EC 2.4.2.1, 2.4.2.28), encoded by D650_8150.
- H2O + adenosine ⇌ adenine + beta-D-ribose in the intracellular. Adenosine ribohydrolase (EC 3.2.2.1, 3.2.2.7, 3.2.2.8), encoded by D650_8150.
- hypoxanthine + alpha-D-ribose 1-phosphate(2-) ⇌ inosine + phosphate in the intracellular. inosine:phosphate alpha-D-ribosyltransferase (EC 2.4.2.1, 2.4.2.15, 2.4.2.44), encoded by D650_8150.
- guanine + alpha-D-ribose 1-phosphate(2-) ⇌ guanosine + phosphate in the intracellular. guanosine:phosphate alpha-D-ribosyltransferase (EC 2.4.2.1, 2.4.2.15), encoded by D650_8150.

Genes: D650_7250, D650_19830, D650_16020, D650_11690, D650_11700, D650_22930, D650_22940, D650_16820, D650_21190, D650_20130, D650_6400, D650_19880, D650_6560, D650_13960, D650_24290, D650_11990, D650_6870, D650_23940, D650_2440, D650_2450, D650_25900, D650_22560, D650_13490, D650_17720, D650_20980, D650_21140, D650_2960, D650_4560, D650_4890, D650_5800, D650_8410, D650_21610, D650_8830, D650_11850, D650_4060, D650_20990, D650_8150, D650_12400, D650_12380, D650_15390, D650_20860, D650_20850, D650_11880, D650_19050, D650_12600, D650_27130, D650_11620, D650_11630, D650_13250, D650_11170, D650_1810, D650_19770, D650_24560, D650_4740, D650_10750, D650_10770, D650_4750

Subsystem: Purine metabolism